Vitamins and Cofactor Biosynthesis in Dorea longicatena DSM 13814
Subsystem of Dorea longicatena DSM 13814 (cgj-tang/MAMBO_MCMC_run), a genome-scale metabolic model of Dorea longicatena DSM 13814. It holds 8 reactions and 7 genes.
The model file names no subsystems; reactions are grouped by the subsystem or pathway that their identifiers have in BiGG, VMH, KEGG or MetaCyc, so a group may be only a fragment of its pathway.

reaction | equation | compartment | EC | gene rule | PMID
ADCPS1: adenosylcobinamide-phosphate synthase | adenosyl-cobyric acid + 1-Aminopropan-2-ol + ATP → Adenosyl cobinamide + ADP + proton + hydrogenphosphate | cytosol | 6.3.1.10 | 0000000.0.peg.232 [g46] | -
ADCPS2: adenosylcobinamide-phosphate synthase | adenosyl-cobyric acid + D-1-Aminopropan-2-ol O-phosphate + ATP → Adenosyl cobinamide phosphate + ADP + proton + hydrogenphosphate | cytosol | 6.3.1.10 | 0000000.0.peg.232 [g46] | -
CPC4MT: precorrin-4 C11-methyltransferase | S-Adenosyl-L-methionine + cobalt-precorrin 4 → S-Adenosyl-L-homocysteine + cobalt-precorrin 5 + proton | cytosol | 2.1.1.133 | 0000000.0.peg.242 [g163] | -
CPC5MT: precorrin-5 C1-methyltransferase | S-Adenosyl-L-methionine + cobalt-precorrin 5 + Water → acetaldehyde + S-Adenosyl-L-homocysteine + cobalt-precorrin 6 + proton | cytosol | 2.1.1.- | 0000000.0.peg.243 [g164] | -
CPC6MT: precorrin-6Y C5,15-methyltransferase (decarboxylating) | 2 S-Adenosyl-L-methionine + cobalt-dihydro-precorrin 6 → 2 S-Adenosyl-L-homocysteine + carbon dioxide + cobalt-precorrin 8 + proton | cytosol | 2.1.1.132 | 0000000.0.peg.239 [g165] | -
CPC8MM: precorrin-8X methylmutase | cobalt-precorrin 8 ⇌ Cobyrinate | cytosol | 5.4.1.2 | 0000000.0.peg.228 [g167] | -
CYRDAS: Cob(II)yrinate a,c-diamide synthase (glutamine-hydrolysing) | 2 ATP + Cobyrinate + 2 L-glutamine + Water → 2 ADP + Cob(II)yrinate a,c diamide + 2 L-glutamate(1-) + proton + Diphosphate | cytosol | 6.3.1.- | 0000000.0.peg.238 [g174] | -
CYRDAR: cob(II)yrinic acid a,c-diamide reductase | 2 Cob(II)yrinate a,c diamide + Nicotinamide adenine dinucleotide - reduced → 2 Cob(I)yrinate a,c diamide + proton + Nicotinamide adenine dinucleotide | cytosol | 1.16.8.1 | 411462.6.peg.238 [g173] | -